Bifidobacterium_SEED_model (itsamit/BovineGut): Citrate cycle (TCA cycle)
Organism: an organism or community that the file does not name
11 reactions and 6 genes.
The model file names no subsystems; reactions are grouped by the subsystem or pathway that their identifiers have in BiGG, VMH, KEGG or MetaCyc, so a group may be only a fragment of its pathway.

1. Succinate:CoA ligase (ADP-forming), EC 6.2.1.5
   ATP + CoA + Succinate ⇌ ADP + Phosphate + Succinyl-CoA  (cytosol_0)
   Genes: (fig|6666666.1104739.peg.289) and (fig|6666666.1104739.peg.290)

2. Isocitrate:NADP+ oxidoreductase (decarboxylating), EC 1.1.1.42
   NADP + Isocitrate ⇌ NADPH + H+ + Oxalosuccinate  (cytosol_0)
   Genes: fig|6666666.1104739.peg.257

3. oxalosuccinate carboxy lyase 2 oxoglutarate forming, EC 1.1.1.42, 4.1.1.-
   H+ + Oxalosuccinate → CO2 + 2-Oxoglutarate  (cytosol_0)
   Genes: fig|6666666.1104739.peg.257

4. 2-oxoglutarate:ferredoxin oxidoreductase (decarboxylating), EC 1.2.7.3
   CoA + 2-Oxoglutarate + 2 Oxidizedferredoxin → CO2 + H+ + Succinyl-CoA + 2 Reducedferredoxin  (cytosol_0)

5. isocitrate hydro lyase cis aconitate forming, EC 4.2.1.3
   Isocitrate ⇌ H2O + cis-Aconitate  (cytosol_0)
   Genes: (fig|6666666.1104739.peg.520) and (fig|6666666.1104739.peg.520)

6. citrate hydro lyase cis aconitate forming, EC 4.2.1.3, 4.2.1.4
   Citrate ⇌ H2O + cis-Aconitate  (cytosol_0)
   Genes: (fig|6666666.1104739.peg.520) and (fig|6666666.1104739.peg.520)

7. Pyruvate:carbon-dioxide ligase (ADP-forming), EC 6.4.1.1
   ATP + Pyruvate + H2CO3 ⇌ ADP + Phosphate + Oxaloacetate + H+  (cytosol_0)

8. acetyl CoA oxaloacetate C acetyltransferase thioester hydrolysing, EC 2.3.3.1, 2.3.3.16, 2.3.3.3
   H2O + Acetyl-CoA + Oxaloacetate → CoA + H+ + Citrate  (cytosol_0)
   Genes: fig|6666666.1104739.peg.685 or fig|6666666.1104739.peg.1033

9. (S)-malate:NAD+ oxidoreductase, EC 1.1.1.299, 1.1.1.37
   NAD + L-Malate ⇌ NADH + Oxaloacetate + H+  (cytosol_0)

10. Succinate:ubiquinone oxidoreductase, EC 1.3.5.1
   Q + Succinate ⇌ QH2 + Fumarate  (cytosol_0)

11. (S)-malate hydro-lyase (fumarate-forming), EC 4.2.1.2
   L-Malate ⇌ H2O + Fumarate  (cytosol_0)

Genes: fig|6666666.1104739.peg.257, fig|6666666.1104739.peg.289, fig|6666666.1104739.peg.290, fig|6666666.1104739.peg.520, fig|6666666.1104739.peg.685, fig|6666666.1104739.peg.1033